Fructose Metabolism (PW456768)

Organism: Escherichia coli str. K-12 substr. DH10B
Category: Metabolic
Propagated by homology from PW000913

Description
Fructose metabolism begins with the transport of Beta-D-fructofuranose through a fructose PTS permease, resulting in a Beta-D-fructofuranose 1-phosphate. This compound is phosphorylated by an ATP driven 1-phosphofructokinase resulting in a fructose 1,6-biphosphate. This compound can either react with a fructose bisphosphate aldolase class 1 resulting in D-glyceraldehyde 3-phosphate and a dihydroxyacetone phosphate or through a fructose biphosphate aldolase class 2 resulting in a D-glyceraldehyde 3-phosphate. This compound can then either react in a reversible triosephosphate isomerase resulting in a dihydroxyacetone phosphate or react with a phosphate through a NAD dependent Glyceraldehyde 3-phosphate dehydrogenase resulting in a glyceric acid 1,3-biphosphate. This compound is desphosphorylated by a phosphoglycerate kinase resulting in a 3-phosphoglyceric acid.This compound in turn can either react with a 2,3-bisphosphoglycerate-independent phosphoglycerate mutase or a 2,3-bisphosphoglycerate-independent phosphoglycerate mutase resulting in a 2-phospho-D-glyceric acid. This compound interacts with an enolase resulting in a phosphoenolpyruvic acid and water. Phosphoenolpyruvic acid can react either through a AMP driven phosphoenoylpyruvate synthase or a ADP driven pyruvate kinase protein complex resulting in a pyruvic acid. Pyruvic acid reacts with CoA through a NAD driven pyruvate dehydrogenase complex resulting in a carbon dioxide and a Acetyl-CoA which gets incorporated into the TCA cycle pathway.